Purine and Pyrimidine Biosynthesis in an organism or community that the file does not name
Subsystem of GCF_009876345.1 (pascalaldo/bigg_models_data), a genome-scale metabolic model of an organism or community that the file does not name. It holds 22 reactions and 31 genes.
The model file names no subsystems; reactions are grouped by the subsystem or pathway that their identifiers have in BiGG, VMH, KEGG or MetaCyc, so a group may be only a fragment of its pathway.

1. Adenylosuccinate synthase (ADSS), EC 6.3.4.4
   L-Aspartate + GTP + IMP => N6-(1,2-Dicarboxyethyl)-AMP + GDP + 2 H+ + Phosphate  (cytosol)
   Genes: CLOINNGCF_009876345_10980

2. Adenylsuccinate lyase (ADSL1r), EC 4.3.2.2
   N6-(1,2-Dicarboxyethyl)-AMP <=> AMP + Fumarate  (cytosol)
   Genes: CLOINNGCF_009876345_11000

3. Adenylosuccinate lyase (ADSL2r), EC 4.3.2.2
   (S)-2-[5-Amino-1-(5-phospho-D-ribosyl)imidazole-4-carboxamido]succinate <=> 5-Amino-1-(5-Phospho-D-ribosyl)imidazole-4-carboxamide + Fumarate  (cytosol)
   Genes: CLOINNGCF_009876345_11000

4. Phosphoribosylaminoimidazolecarboxamide formyltransferase (AICART), EC 2.1.2.3
   10-Formyltetrahydrofolate + 5-Amino-1-(5-Phospho-D-ribosyl)imidazole-4-carboxamide <=> 5-Formamido-1-(5-phospho-D-ribosyl)imidazole-4-carboxamide + 5,6,7,8-Tetrahydrofolate  (cytosol)
   Genes: CLOINNGCF_009876345_09530

5. IMP cyclohydrolase (IMPC), EC 2.1.2.3, 3.5.4.10
   H2O + IMP <=> 5-Formamido-1-(5-phospho-D-ribosyl)imidazole-4-carboxamide  (cytosol)
   Genes: CLOINNGCF_009876345_09530

6. Phosphoribosylglycinamide formyltransferase (GARFT), EC 2.1.2.2
   10-Formyltetrahydrofolate + N1-(5-Phospho-D-ribosyl)glycinamide <=> N2-Formyl-N1-(5-phospho-D-ribosyl)glycinamide + H+ + 5,6,7,8-Tetrahydrofolate  (cytosol)
   Genes: CLOINNGCF_009876345_09535

7. Phosphoribosylformylglycinamidine synthase (PRFGS), EC 6.3.5.3
   ATP + N2-Formyl-N1-(5-phospho-D-ribosyl)glycinamide + L-Glutamine + H2O => ADP + 2-(Formamido)-N1-(5-phospho-D-ribosyl)acetamidine + L-Glutamate + 2 H+ + Phosphate  (cytosol)
   Genes: CLOINNGCF_009876345_09550

8. Aspartate carbamoyltransferase (ASPCT), EC 2.1.3.2
   L-Aspartate + Carbamoyl phosphate => N-Carbamoyl-L-aspartate + H+ + Phosphate  (cytosol)
   Genes: CLOINNGCF_009876345_21730 or CLOINNGCF_009876345_22080

9. Dihydroorotase (DHORTS), EC 3.5.2.3
   (S)-Dihydroorotate + H2O <=> N-Carbamoyl-L-aspartate + H+  (cytosol)
   Genes: CLOINNGCF_009876345_17350 or CLOINNGCF_009876345_21730 or CLOINNGCF_009876345_22075

10. CTP synthase (glutamine) (CTPS2), EC 6.3.4.2
   ATP + L-Glutamine + H2O + UTP => ADP + CTP + L-Glutamate + 2 H+ + Phosphate  (cytosol)
   Genes: CLOINNGCF_009876345_10995

11. Dihydroorotic acid (menaquinone-8) (DHORD5)
   (S)-Dihydroorotate + Menaquinone 8 => Menaquinol 8 + Orotate  (cytosol)
   Genes: CLOINNGCF_009876345_12695

12. Orotate phosphoribosyltransferase (ORPT), EC 2.4.2.10
   Orotidine 5'-phosphate + Diphosphate <=> Orotate + 5-Phospho-alpha-D-ribose 1-diphosphate  (cytosol)
   Genes: CLOINNGCF_009876345_22045

13. Glutamine phosphoribosyldiphosphate amidotransferase (GLUPRT), EC 2.4.2.14
   L-Glutamine + H2O + 5-Phospho-alpha-D-ribose 1-diphosphate => L-Glutamate + Diphosphate + 5-Phospho-beta-D-ribosylamine  (cytosol)
   Genes: CLOINNGCF_009876345_02715 or CLOINNGCF_009876345_13775

14. Phosphoribosylglycinamide synthase (PRAGSr), EC 6.3.4.13
   ATP + Glycine + 5-Phospho-beta-D-ribosylamine <=> ADP + N1-(5-Phospho-D-ribosyl)glycinamide + H+ + Phosphate  (cytosol)
   Genes: CLOINNGCF_009876345_03580 or CLOINNGCF_009876345_11150

15. GAR transformylase-T (GART), EC 2.1.2.-
   ATP + Formate + N1-(5-Phospho-D-ribosyl)glycinamide => ADP + N2-Formyl-N1-(5-phospho-D-ribosyl)glycinamide + H+ + Phosphate  (cytosol)
   Genes: CLOINNGCF_009876345_21730

16. Dihydoorotic acid dehydrogenase  irreversible (DHORDi), EC 1.3.99.11
   (S)-Dihydroorotate + O2 => Hydrogen peroxide + Orotate  (cytosol)
   Genes: CLOINNGCF_009876345_22055 and CLOINNGCF_009876345_22060

17. IMP dehydrogenase (IMPD), EC 1.1.1.205
   H2O + IMP + NAD+ => H+ + NADH + Xanthosine 5'-phosphate  (cytosol)
   Genes: CLOINNGCF_009876345_01925 or CLOINNGCF_009876345_16505

18. GMP synthase (GMPS2), EC 6.3.5.2
   ATP + L-Glutamine + H2O + Xanthosine 5'-phosphate => AMP + L-Glutamate + GMP + 2 H+ + Diphosphate  (cytosol)
   Genes: CLOINNGCF_009876345_16320 or CLOINNGCF_009876345_18810

19. Guanylate kinase  GMPdATP (GK2), EC 2.7.4.8
   DATP + GMP <=> DADP + GDP  (cytosol)
   Genes: CLOINNGCF_009876345_06785

20. Orotidine-5'-phosphate decarboxylase (OMPDC), EC 4.1.1.23
   H+ + Orotidine 5'-phosphate => CO2 + UMP  (cytosol)
   Genes: CLOINNGCF_009876345_22050

21. Phosphoribosylaminoimidazolesuccinocarboxamide synthase (PRASCSi), EC 6.3.2.6
   5-amino-1-(5-phospho-D-ribosyl)imidazole-4-carboxylate + L-Aspartate + ATP => (S)-2-[5-Amino-1-(5-phospho-D-ribosyl)imidazole-4-carboxamido]succinate + ADP + H+ + Phosphate  (cytosol)
   Genes: CLOINNGCF_009876345_11005

22. YUMP synthetase (YUMPS)
   Alpha-D-Ribose 5-phosphate + Uracil <=> H2O + Pseudouridine 5 phosphate  (cytosol)
   Genes: CLOINNGCF_009876345_01180 or CLOINNGCF_009876345_10880 or (CLOINNGCF_009876345_10880 and CLOINNGCF_009876345_18125) or (CLOINNGCF_009876345_00435 and CLOINNGCF_009876345_13195 and CLOINNGCF_009876345_16115)

Genes: CLOINNGCF_009876345_11000, CLOINNGCF_009876345_10980, CLOINNGCF_009876345_09530, CLOINNGCF_009876345_21730, CLOINNGCF_009876345_22080, CLOINNGCF_009876345_10995, CLOINNGCF_009876345_12695, CLOINNGCF_009876345_22055, CLOINNGCF_009876345_22060, CLOINNGCF_009876345_17350, CLOINNGCF_009876345_22075, CLOINNGCF_009876345_09535, CLOINNGCF_009876345_06785, CLOINNGCF_009876345_02715, CLOINNGCF_009876345_13775, CLOINNGCF_009876345_16320, CLOINNGCF_009876345_18810, CLOINNGCF_009876345_01925, CLOINNGCF_009876345_16505, CLOINNGCF_009876345_22050, CLOINNGCF_009876345_22045, CLOINNGCF_009876345_03580, CLOINNGCF_009876345_11150, CLOINNGCF_009876345_11005, CLOINNGCF_009876345_09550, CLOINNGCF_009876345_01180, CLOINNGCF_009876345_10880, CLOINNGCF_009876345_18125, CLOINNGCF_009876345_00435, CLOINNGCF_009876345_13195, CLOINNGCF_009876345_16115